SRR9205748.asm1 (Gibbons-Lab/2021_microbiome_course_data): Iron uptake and metabolism
Organism: an organism or community that the file does not name
8 reactions and 3 genes.
The model file names no subsystems; reactions are grouped by the subsystem or pathway that their identifiers have in BiGG, VMH, KEGG or MetaCyc, so a group may be only a fragment of its pathway.

- Carboxymycobactin T (R=8 carbon, final carbon is carboxyl group) [cytosol] + H+ [periplasm] => Carboxymycobactin T (R=8 carbon, final carbon is carboxyl group) [periplasm] + H+ [cytosol]. Carboxymycobactin secretion  to periplasm, no gene assigned.
- Carboxymycobactin T (R=8 carbon, final carbon is carboxyl group) [periplasm] + H+ [periplasm] => Carboxymycobactin T (R=8 carbon, final carbon is carboxyl group) [extracellular space] + H+ [cytosol]. Carboxymycobactin secretion  to extracellular, no gene assigned.
- ATP [cytosol] + Fe(III)dicitrate [periplasm] + H2O [cytosol] => ADP [cytosol] + Fe(III)dicitrate [cytosol] + H+ [cytosol] + Phosphate [cytosol]. Iron transport from ferric dicitrate via ABC system  periplasm, encoded by k141_103_14 and k141_50_1.
- 2 Citrate + Iron (Fe3+) <=> Fe(III)dicitrate in the cytosol. Ferric dicitrate chelation, spontaneous (no gene).
- Ferrypyoverdine P putida KT2440 specific [extracellular space] + H+ [periplasm] => Ferrypyoverdine P putida KT2440 specific [periplasm] + H+ [cytosol]. Ferrypioverdine  Pputida specific  Ton dependent transport, no gene assigned.
- 2 Ferrypyoverdine P putida KT2440 specific + Reduced pyrroloquinoline-quinone <=> 2 Fe2+ + 2 H+ + Pyrroloquinoline-quinone + 2 Pyoverdine P putida specific in the periplasm. Ferrypyoverdine  dissociation reduction  Pputida specific, no gene assigned.
- ATP [cytosol] + H2O [cytosol] + Pyoverdine P putida specific [periplasm] => ADP [cytosol] + H+ [cytosol] + Phosphate [cytosol] + Pyoverdine P putida specific [extracellular space]. Pyoverdine export system, encoded by k141_81_30.
- Iron (Fe3+) + Pyoverdine P putida specific <=> Ferrypyoverdine P putida KT2440 specific in the extracellular space. Ferripyoverdine complex formation  P putida KT2440 specific, spontaneous (no gene).